A KEGG organism pathway
Organism: Methanosarcina mazei Tuc01 (Prokaryotes > Archaea > Methanobacteriota > Methanosarcina)
The steps and any description are KEGG's general ones. This genome's genes are matched to them by orthology.
Only part of this genome's gene assignments is listed here.

Genes
* MmTuc01_1342: DNA primase [K02316; EC 2.7.7.101]
* MmTuc01_2242: DNA double-strand break repair protein Mre11 [K03547]
* MmTuc01_1257: ATP-dependent DNA helicase RecQ [K03654; EC 5.6.2.4]
* MmTuc01_2052: Single-stranded-DNA-specific exonuclease RecJ [K07462; EC 3.1.-.-]
* MmTuc01_1347: Replication factor A (ssDNA-binding protein) [K07466]

This pathway is Homologous recombination - Methanosarcina mazei Tuc01.
KEGG pathway mmaz03440
Class: Genetic Information Processing > Replication and repair
